GCF_001718695.1 (allons42/eBiota): Fatty Acid Metabolism
Organism: an organism or community that the file does not name
12 reactions and 3 genes.
The model file names no subsystems; reactions are grouped by the subsystem or pathway that their identifiers have in BiGG, VMH, KEGG or MetaCyc, so a group may be only a fragment of its pathway.

reaction | equation | compartment | EC | gene rule | PMID
Palmitoyl CoA desaturase  n C160CoA   n C161CoA | H+ + NADPH + O2 + Palmitoyl-CoA (n-C16:0CoA) -> 2 H2O + Hexadecenoyl-CoA (n-C16:1CoA) + NADP+ | cytosol | 1.14.19.1 | WP_069239924.1 | -
Stearoyl CoA desaturase  n C180CoA   n C181CoA | H+ + NADPH + O2 + Stearoyl-CoA (n-C18:0CoA) -> 2 H2O + NADP+ + Octadecenoyl-CoA (n-C18:1CoA) | cytosol | 1.14.19.1 | WP_069239924.1 | -
Fatty acid oxidation (tetradecanoate) | ATP + 7 CoA + 6 FAD + 6 H2O + 6 NAD+ + Tetradecanoate (n-C14:0) -> 7 Acetyl-CoA + AMP + 6 FADH2 + 6 H+ + 6 NADH + Diphosphate | cytosol | - | WP_059865017.1 | -
Fatty acid synthase  n C80   lumped reaction | Acetyl-CoA + 8 H+ + 3 Malonyl-CoA + 6 NADPH -> 3 CO2 + 4 CoA + 2 H2O + 6 NADP+ + Octanoate (n-C8:0) | cytosol | 2.3.1.85 | WP_042584314.1 | -
Fatty acid synthase  n C100 | 3 H+ + Malonyl-CoA + 2 NADPH + Octanoate (n-C8:0) -> CO2 + CoA + Decanoate (n-C10:0) + H2O + 2 NADP+ | cytosol | 2.3.1.85 | WP_042584314.1 | -
Fatty acid synthase  n C120 | Decanoate (n-C10:0) + 3 H+ + Malonyl-CoA + 2 NADPH -> CO2 + CoA + Dodecanoate (n-C12:0) + H2O + 2 NADP+ | cytosol | 2.3.1.85 | WP_042584314.1 | -
Fatty acid synthase  n C140 | Dodecanoate (n-C12:0) + 3 H+ + Malonyl-CoA + 2 NADPH -> CO2 + CoA + H2O + 2 NADP+ + Tetradecanoate (n-C14:0) | cytosol | 2.3.1.85 | WP_042584314.1 | -
Fatty acid synthase  n C160 | 3 H+ + Malonyl-CoA + 2 NADPH + Tetradecanoate (n-C14:0) -> CO2 + CoA + H2O + Hexadecanoate (n-C16:0) + 2 NADP+ | cytosol | 2.3.1.85 | WP_042584314.1 | -
Fatty acid oxidation (n-C16:0) | ATP + 8 CoA + 7 FAD + 7 H2O + Hexadecanoate (n-C16:0) + 7 NAD+ -> 8 Acetyl-CoA + AMP + 7 FADH2 + 7 H+ + 7 NADH + Diphosphate | cytosol | - | WP_059865017.1 | -
Fatty acid synthase  n C180 | 3 H+ + Hexadecanoate (n-C16:0) + Malonyl-CoA + 2 NADPH -> CO2 + CoA + H2O + 2 NADP+ + Octadecanoate (n-C18:0) | cytosol | 2.3.1.85 | WP_042584314.1 | -
Fatty acid oxidation (octadecanoate) | ATP + 9 CoA + 8 FAD + 8 H2O + 8 NAD+ + Octadecanoate (n-C18:0) -> 9 Acetyl-CoA + AMP + 8 FADH2 + 8 H+ + 8 NADH + Diphosphate | cytosol | - | WP_059865017.1 | -
FAS200 | 3 H+ + Malonyl-CoA + 2 NADPH + Octadecanoate (n-C18:0) -> CO2 + CoA + H2O + 2 NADP+ + Arachidic acid | cytosol | - | - | -